Organism: Homo sapiens
Category: Metabolite Pathway / Metabolic

## Description
A triglyceride (TG, triacylglycerol, TAG, or triacylglyceride) is an ester derived from glycerol and three fatty acids. Triglycerides are the main constituents of body fat in humans and other animals, as well as vegetable fat. They are also present in the blood to enable the bidirectional transference of adipose fat and blood glucose from the liver, and are a major component of human skin oils. (Wikipedia) De novo biosynthesis of triglycerides is also known as the phosphatidic acid pathway, and it is mainly associated with the liver and adipose tissue. All membrane-localized enzymes are coloured dark green in the image. First, dihydroxyacetone phosphate (or glycerone phosphate) from glycolysis is used by the cytosolic enzyme glycerol-3-phosphate dehydrogenase [NAD(+)] to synthesize sn-glycerol 3-phosphate. Second, the mitochondrial outer membrane enzyme glycerol-3-phosphate acyltransferase esterifies an acyl-group to the sn-1 position of sn-glycerol 3-phosphate to form 1-acyl-sn-glycerol 3-phosphate (lysophosphatidic acid or LPA). The next three steps are localized to the endoplasmic reticulum membrane. The enzyme 1-acyl-sn-glycerol-3-phosphate acyltransferase converts LPA into phosphatidic acid (1,2-diacyl-sn-glycerol 3-phosphate) by esterifying an acyl-group to the sn-2 position of the glycerol backbone. Next, magnesium-dependent phosphatidate phosphatase catalyzes the conversion of phosphatidic acid into diacylglycerol. Last, the enzyme diacylglycerol O-acyltransferase synthesizes triacylglycerol from diacylglycerol and a fatty acyl-CoA.

## Steps
1. NADH + Dihydroxyacetone phosphate + Hydrogen Ion => NAD + Glycerol 3-phosphate; enzyme: Glycerol-3-phosphate dehydrogenase [NAD(+)], cytoplasmic (GPD1)
2. Myristoleoyl-CoA + Glycerol 3-phosphate => Coenzyme A + LPA(14:1(9Z)/0:0); enzyme: Glycerol-3-phosphate acyltransferase 1, mitochondrial (GPAM)
3. Arachidonyl-CoA + LPA(14:1(9Z)/0:0) => Coenzyme A + PA(14:1(9Z)/20:4(5Z,8Z,11Z,14Z)); enzyme: 1-acyl-sn-glycerol-3-phosphate acyltransferase alpha (AGPAT1)
4. Water + PA(14:1(9Z)/20:4(5Z,8Z,11Z,14Z)) => DG(14:1(9Z)/20:4(5Z,8Z,11Z,14Z)/0:0) + Phosphate; enzyme: Phosphatidate phosphatase LPIN1 (LPIN1)
5. alpha-Linolenoyl-CoA + DG(14:1(9Z)/20:4(5Z,8Z,11Z,14Z)/0:0) => Coenzyme A + TG(14:1(9Z)/20:4(5Z,8Z,11Z,14Z)/18:3(9Z,12Z,15Z)); enzyme: Diacylglycerol O-acyltransferase 1 (DGAT1)

## Linked pathways
Glycolysis via Dihydroxyacetone phosphate

## Proteins
Glycerol-3-phosphate acyltransferase 1, mitochondrial (GPAM, Q9HCL2); Glycerol-3-phosphate dehydrogenase [NAD(+)], cytoplasmic (GPD1, P21695); 1-acyl-sn-glycerol-3-phosphate acyltransferase alpha (AGPAT1, Q99943); Diacylglycerol O-acyltransferase 1 (DGAT1, O75907); Phosphatidate phosphatase LPIN1 (LPIN1, Q14693)

## Metabolites
Arachidonyl-CoA; Coenzyme A; DG(14:1(9Z)/20:4(5Z,8Z,11Z,14Z)/0:0); Dihydroxyacetone phosphate; Glycerol 3-phosphate; Hydrogen Ion; LPA(14:1(9Z)/0:0); Myristoleoyl-CoA; NAD; NADH; PA(14:1(9Z)/20:4(5Z,8Z,11Z,14Z)); Phosphate; TG(14:1(9Z)/20:4(5Z,8Z,11Z,14Z)/18:3(9Z,12Z,15Z)); Water; alpha-Linolenoyl-CoA

## References
PMID 18238778, PMID 21873652, PMID 16214399, PMID 8944226, PMID 24549054, PMID 7772607, PMID 14702039, PMID 17974005

Pathway: De Novo Triacylglycerol Biosynthesis TG(14:1(9Z)/20:4(5Z,8Z,11Z,14Z)/18:3(9Z,12Z,15Z)) (SMP0020994, PW021869)